One subsystem of Lactobacillus reuteri strain 105p (Tjmoutinho/Lactobacillus), a genome-scale metabolic model of Limosilactobacillus reuteri: 3 reactions and 6 genes.
The model file names no subsystems; reactions are grouped by the subsystem or pathway that their identifiers have in BiGG, VMH, KEGG or MetaCyc, so a group may be only a fragment of its pathway.

1. (S)-3-Hydroxybutanoyl-CoA:NAD+ oxidoreductase, EC 1.1.1.211, 1.1.1.35
   NAD + (S)-3-Hydroxybutyryl-CoA <-> NADH + H+ + Acetoacetyl-CoA  (cytosol)
   Genes: 1598_._335_._peg_._1582 or 1598_._335_._peg_._1582

2. Acetyl-CoA:acetyl-CoA C-acetyltransferase, EC 2.3.1.9
   2 Acetyl-CoA <-> CoA + Acetoacetyl-CoA  (cytosol)
   Genes: 1598_._335_._peg_._767 or 1598_._335_._peg_._767

3. primary_alcohol:NAD+ oxidoreductase, EC 1.1.1.1, 1.1.1.71
   NAD + 1-Alcohol <-> NADH + H+ + RCHO  (cytosol)
   Genes: 1598_._335_._peg_._2075 or 1598_._335_._peg_._2114 or 1598_._335_._peg_._474 or 1598_._335_._peg_._491

Subsystem: Fatty Acid Degradation